One subsystem of AGORA2 Streptococcus pneumoniae SP19 BS75, a genome-scale metabolic model of Streptococcus pneumoniae SP19 BS75, version 2.01: 3 reactions.

- H2O + hyaluronan -> D-glucuronate + hyaluronan degradation product 1 in the extracellular space. beta-glucuronidase, hyaluronan degradation (EC 3.2.1.31), no gene assigned.
- H2O + hyaluronan degradation product 1 -> N-acetyl-D-glucosamine + hyaluronan biosynthesis, precursor 1 in the extracellular space. beta-N-acetylhexosaminidase, hyaluronan degradation (EC 3.2.1.52), no gene assigned.
- 2 H2O + hyaluronan biosynthesis, precursor 1 -> N-acetyl-D-glucosamine + D-glucuronate in the extracellular space. beta-glucuronidase, hyaluronan degradation (EC 3.2.1.31), no gene assigned.

Subsystem: Hyaluronan metabolism